NAD metabolism in Escherichia coli O104 H4 str 11 4632 C5
Subsystem of AGORA2 Escherichia coli O104 H4 str 11 4632 C5, a genome-scale metabolic model of Escherichia coli O104 H4 str 11 4632 C5, version 2.01. It holds 20 reactions and 27 genes.

- L-aspartate + Water + O2 -> Hydrogen peroxide + Ammonium + Oxaloacetate in the cytosol. L-aspartate oxidase (EC 1.4.3.16), encoded by EUOG_RS02690 or WP_001094498.1. MetaNetX MNXR81763.
- L-aspartate + Fumarate -> proton + Iminoaspartate + Succinate in the cytosol. L-aspartate oxidase (EC 1.4.3.16), no gene assigned.
- Dihydroxyacetone phosphate + Iminoaspartate -> 2 Water + hydrogenphosphate + quinolinate(2-) in the cytosol. quinolinate synthase (EC 4.1.99.-), encoded by 1068621.3.2448.peg. MetaNetX MNXR84092.
- 2 proton + 5-Phospho-alpha-D-ribose 1-diphosphate + quinolinate(2-) -> Carbon dioxide + Nicotinate D-ribonucleotide + Diphosphate in the cytosol. Nicotinate-Nucleotide Diphosphorylase (Carboxylating) (EC 2.4.2.19), encoded by 1068621.3.1807.peg. Rhea 12736; KEGG R03348; MetaNetX MNXR101980.
- ATP + proton + Nicotinate D-ribonucleotide -> Deamino-NAD+ + Diphosphate in the cytosol. Nicotinate-Nucleotide Adenylyltransferase (EC 2.7.7.1, 2.7.7.18), encoded by 1068621.3.2351.peg. Rhea 22863; KEGG R03005; MetaNetX MNXR101978.
- ATP + Deamino-NAD+ + Ammonium -> AMP + proton + Nicotinamide adenine dinucleotide + Diphosphate in the cytosol. NAD synthase (nh3) (EC 6.3.1.5, 6.3.5.1), encoded by 1068621.3.3806.peg. Rhea 21191; KEGG R00189; MetaNetX MNXR101897.
- ATP + Deamino-NAD+ + L-glutamine + Water -> AMP + L-glutamate + proton + Nicotinamide adenine dinucleotide + Diphosphate in the cytosol. NAD Synthase (Glutamine-Hydrolysing) (EC 6.3.5.1), encoded by WP_000970109.1. Rhea 24387; KEGG R00257; MetaNetX MNXR97678.
- 5,6-Dimethylbenzimidazole + Nicotinate D-ribonucleotide -> N1-(5-Phospho-alpha-D-ribosyl)-5,6-dimethylbenzimidazole + proton + Nicotinate in the cytosol. Nicotinate-nucleotide dimethylbenzimidazole phosphoribosyltransferase (EC 2.4.2.21), encoded by EUOG_RS05650 or WP_001193802.1. MetaNetX MNXR3837.
- proton + Nicotinate + 5-Phospho-alpha-D-ribose 1-diphosphate -> Nicotinate D-ribonucleotide + Diphosphate in the cytosol. NAPRTase (EC 2.4.2.11), encoded by WP_001297200.1 or EUOG_RS12420. MetaNetX MNXR101910.
- Water + Nicotinate D-ribonucleotide -> Nicotinate D-ribonucleoside + hydrogenphosphate in the cytosol. Nicotinate D-Ribonucleotide Phosphohydrolase (EC 3.1.3.-, 3.1.3.5), encoded by EUOG_RS14795. Rhea 30938; KEGG R03346; MetaNetX MNXR102027.
- proton + Nicotinate + alpha-D-Ribose 1-phosphate <-> Nicotinate D-ribonucleoside + hydrogenphosphate in the cytosol. nucleotide phosphatase (EC 2.4.2.1), encoded by EUOG_RS17275 or (WP_000084573.1 or WP_000224877.1). MetaNetX MNXR3856.
- L-aspartate + O2 -> Hydrogen peroxide + proton + Iminoaspartate in the cytosol. L-aspartate oxidase (EC 1.4.3.16), encoded by 1068621.3.4763.peg. MetaNetX MNXR81767.
- ATP + Nicotinamide adenine dinucleotide -> ADP + proton + Nicotinamide adenine dinucleotide phosphate in the cytosol. NAD Kinase (EC 2.7.1.23), encoded by EUOG_RS02500. Rhea 18632; KEGG R00104; MetaNetX MNXR101882.
- dTTP + Nicotinamide adenine dinucleotide -> dTDP + proton + Nicotinamide adenine dinucleotide phosphate in the cytosol. NAD kinase (dTTP) (EC 2.7.1.23), encoded by EUOG_RS02500. MetaNetX MNXR94325.
- Water + Nicotinamide adenine dinucleotide phosphate -> Nicotinamide adenine dinucleotide + hydrogenphosphate in the cytosol. NADP phosphatase (EC 3.1.3.-, 3.1.3.1, 3.1.3.2), encoded by WP_001299673.1.
- ATP + proton + NMN -> Nicotinamide adenine dinucleotide + Diphosphate in the cytosol. nicotinamide-nucleotide adenylyltransferase (EC 2.7.7.1, 2.7.7.18), encoded by EUOG_RS17245 or EUOG_RS14115. Rhea 21363; KEGG R00137; MetaNetX MNXR95841.
- ADP + proton + NMN -> ATP + N-Ribosylnicotinamide in the cytosol. NMN phosphatase (EC 3.1.3.2), encoded by EUOG_RS17245 or EUOG_RS17090. MetaNetX MNXR4644.
- hydrogenphosphate + N-Ribosylnicotinamide <-> proton + Nicotinamide + alpha-D-Ribose 1-phosphate in the cytosol. Purine-Nucleoside Phosphorylase (EC 2.4.2.-, 2.4.2.1), encoded by EUOG_RS17275 or (WP_000084573.1 or WP_000224877.1). KEGG R02294; MetaNetX MNXR103048.
- Water + Nicotinamide -> Nicotinate + Ammonium in the cytosol. nicotinamidase (EC 3.5.1.19), encoded by EUOG_RS07120. MetaNetX MNXR83458.
- Nicotinamide adenine dinucleotide + Nicotinamide adenine dinucleotide phosphate - reduced <-> Nicotinamide adenine dinucleotide - reduced + Nicotinamide adenine dinucleotide phosphate in the cytosol. NAD(P) transhydrogenase (B-specific) (EC 1.6.1.1), encoded by (WP_001120810.1 or EUOG_RS19560) or EUOG_RS08195 or (EUOG_RS08200 or WP_000014036.1). MetaNetX MNXR3771.

Genes: EUOG_RS02690, WP_001094498.1, 1068621.3.4763.peg, EUOG_RS02500, WP_001299673.1, 1068621.3.3806.peg, WP_000970109.1, WP_001297200.1, EUOG_RS12420, EUOG_RS17245, EUOG_RS14115, EUOG_RS17090, EUOG_RS07120, 1068621.3.2351.peg, EUOG_RS05650, WP_001193802.1, 1068621.3.1807.peg, EUOG_RS17275, WP_000084573.1, WP_000224877.1, EUOG_RS14795, 1068621.3.2448.peg, WP_001120810.1, EUOG_RS19560, EUOG_RS08195, EUOG_RS08200, WP_000014036.1